Cationic antimicrobial peptide (CAMP) resistance - Corynebacterium diphtheriae HC04
KEGG pathway cda01503
Organism: Corynebacterium diphtheriae HC04 (Prokaryotes > Bacteria > Actinomycetota > Corynebacterium)
The steps and any description are KEGG's general ones. This genome's genes are matched to them by orthology.
Class: Human Diseases > Drug resistance: antimicrobial

Genes:
cwlM (CDHC04_2273): putative hydrolase [K01448; EC 3.5.1.28]
ppiA (CDHC04_0022): peptidyl-prolyl cis-trans isomerase [K03767; EC 5.2.1.8]
